blankName (saracardoso/Metabolic_Models): Alanine, aspartate and glutamate metabolism
Organism: Homo sapiens
37 reactions and 37 genes.

- 1-pyrroline-5-carboxylate + 2 H2O + NAD+ → glutamate + H+ + NADH in the mitochondria. MAR03822 (EC 1.5.1.12), encoded by ALDH4A1. Closed in the default model.
- AKG + 2 H+ + NADH + NH3 ⇌ glutamate + H2O + NAD+ in the mitochondria. MAR03802 (EC 1.4.1.3), encoded by GLUD1 or GLUD2. PMID 11254391, 3377777.
- AKG + alanine ⇌ glutamate + pyruvate in the mitochondria. MAR04109 (EC 2.6.1.2), encoded by GPT2. PMID 15663181, 2088925, 454616.
- 4-aminobutyrate + AKG ⇌ glutamate + succinate semialdehyde in the mitochondria. MAR04693 (EC 2.6.1.19), encoded by ABAT.
- H2O + NADP+ + succinate semialdehyde → 2 H+ + NADPH + succinate in the mitochondria. MAR04287 (EC 1.2.1.16), encoded by LDHA. PMID 4066712, 7814412.
- H2O + NAD+ + succinate semialdehyde → 2 H+ + NADH + succinate in the mitochondria. MAR04285 (EC 1.2.1.24, 1.2.1.16), encoded by ALDH5A1 or KIAA0319. PMID 3190233, 656447, 7616245, 7814412. Closed in the default model.
- H+ + NADH + succinate semialdehyde → NAD+ + 4-Hydroxy-Butyrate in the mitochondria. Formation of 4-Hydroxy-Butyrate (EC 2.3.1.9), no gene assigned. PMID 9553943, 3126356.
- glutamine + pyruvate → 2-oxoglutaramate + alanine in the mitochondria. MAR04197 (EC 2.6.1.15, 2.6.1.63), encoded by AADAT or KYAT3. PMID 12850267, 1296212, 3003500, 4762917, 4797019, 4822504, 5059882.
- 2-oxoglutaramate + H2O → AKG + H+ + NH3 in the mitochondria. MAR04115 (EC 3.5.1.3), encoded by NIT2. PMID 3003502, 319948, 4436326, 5114531, 894284.
- AKG + 2 H+ + NADPH + NH3 → glutamate + H2O + NADP+ in the mitochondria. MAR03804 (EC 1.4.1.3), encoded by GLUD1 or GLUD2. PMID 11254391, 3377777. Closed in the default model.
- AKG + aspartate → glutamate + OAA in the mitochondria. MAR03827 (EC 2.6.1.1), encoded by GOT2. PMID 3207426, 7499788, 7719646. Closed in the default model.
- 3-sulfinoalanine + AKG + H+ → 3-sulfinylpyruvic acid + glutamate in the mitochondria. MAR03865 (EC 2.6.1.1, 2.6.1.7), encoded by GOT2. Closed in the default model.
- AKG + tyrosine → 4-hydroxyphenylpyruvate + glutamate in the mitochondria. MAR06780 (EC 2.6.1.5, 2.6.1.57, 2.6.1.1), encoded by GOT2 or TAT. Closed in the default model.
- asparagine + H2O → aspartate + H+ + NH3 in the mitochondria. MAR03862 (EC 3.4.19.5), encoded by ASRGL1 or ASPG. Closed in the default model.
- acetyl-CoA + aspartate → CoA + H+ + N-acetyl-L-aspartate in the mitochondria. MAR08626, encoded by ASPNAT. Closed in the default model.
- GSSG + H+ + NADPH → 2 GSH + NADP+ in the mitochondria. MAR03870 (EC 1.8.1.7), encoded by GSR. PMID 10708558, 10781871, 1154381, 12821209, 237922, 3003504, 31912, 4380255, 6170346, 8981046, 9621574.
- 2 ATP + CO2 + H2O + NH3 → 2 ADP + carbamoyl-phosphate + 2 H+ + Pi in the mitochondria. MAR03873 (EC 6.3.4.16), encoded by CPS1. PMID 15897806, 175068, 2893372, 3886433, 4347313, 7248316. Closed in the default model.
- 2 ATP + HCO3- + NH3 → 2 ADP + carbamoyl-phosphate + H+ + Pi in the mitochondria. MAR08654 (EC 6.3.4.16), encoded by CPS1. Closed in the default model.
- glutamine + H2O → glutamate + H+ + NH3 in the mitochondria. MAR03892 (EC 3.5.1.2, 3.5.1.38), encoded by GLS. PMID 11015561, 11130979, 17267261, 6704422.
- GSSG + H+ + NADPH → 2 GSH + NADP+ in the cytosol. MAR04118 (EC 1.8.1.7), encoded by GSR. PMID 10708558, 10781871, 1154381, 12821209, 237922, 3003504, 31912, 4380255, 6170346, 8981046, 9621574.
- H2O + N-acetyl-L-asparagine → acetate + asparagine in the cytosol. MAR06969 (EC 3.5.1.15), encoded by ASPA or ACY3. PMID 10837925, 8252036. Closed in the default model.
- asparagine + H2O → aspartate + H+ + NH3 in the cytosol. MAR04172 (EC 3.5.1.1, 3.5.1.38), encoded by ASRGL1 or ASPG. PMID 4311065, 4894450. Closed in the default model.
- aspartate + ATP + citrulline → AMP + argininosuccinate + H+ + PPi in the cytosol. MAR03811 (EC 6.3.4.5), encoded by ASS1. PMID 12055339, 518841, 6194510, 650761, 652976, 7776957. Closed in the default model.
- arginine + fumarate ⇌ argininosuccinate in the cytosol. MAR03813 (EC 4.3.2.1), encoded by ASL or CRCP. PMID 11092456, 12055339.
- AKG + aspartate → glutamate + OAA in the cytosol. MAR03829 (EC 2.6.1.1), encoded by GOT1 or GOT1L1. PMID 3207426, 7499788, 7719646. Closed in the default model.
- ATP + glutamate + NH3 → ADP + glutamine + Pi in the cytosol. MAR03890 (EC 6.3.1.2), encoded by GLUL or LGSN. PMID 11080211, 1356223, 14583610, 16213501, 7595668, 8838581, 9053810. Closed in the default model.
- glutamine + H2O → glutamate + H+ + NH3 in the cytosol. MAR09802 (EC 3.5.1.2, 3.5.1.38), encoded by GLS2. PMID 11015561, 11130979, 17267261, 6704422. Closed in the default model.
- glutamate + H+ → 4-aminobutyrate + CO2 in the cytosol. MAR04690 (EC 4.1.1.15), encoded by GAD1 or GAD2. Closed in the default model.
- (S)-2-aminobutanoate + AKG ⇌ 2-oxobutyrate + glutamate in the cytosol. MAR06970 (EC 2.6.1.2), encoded by GPT. PMID 6820415.
- aspartate + ATP + glutamine + H2O → AMP + asparagine + glutamate + H+ + PPi in the cytosol. MAR03903 (EC 6.3.5.4), encoded by ASNS. PMID 4216348. Closed in the default model.
- glutamine + pyruvate → 2-oxoglutaramate + alanine in the cytosol. MAR04196 (EC 2.6.1.15, 2.6.1.63), encoded by KYAT1. PMID 12850267, 1296212, 3003500, 4762917, 4797019, 4822504, 5059882.
- 2-oxoglutaramate + H2O → AKG + H+ + NH3 in the cytosol. MAR04114 (EC 3.5.1.3), encoded by NIT2. PMID 3003502, 319948, 4436326, 5114531, 894284.
- AKG + alanine → glutamate + pyruvate in the cytosol. MAR03899 (EC 2.6.1.2), encoded by GPT. PMID 15663181, 2088925, 454616. Closed in the default model.
- D-alanine ⇌ alanine in the cytosol. MAR07642, encoded by PLPBP.
- aspartate → fumarate + H+ + NH3 in the cytosol. MAR03831 (EC 4.3.1.1), encoded by FH.
- D-aspartate + H2O + O2 → H+ + H2O2 + NH3 + OAA in the peroxisome. MAR07641 (EC 1.4.3.1), encoded by DDO.
- H2O + N-acetyl-L-aspartate → acetate + aspartate in the cytosol. MAR08628 (EC 3.5.1.15), encoded by ASPA or ACY3. Closed in the default model.

Genes: GLUD1, GLUD2, ASS1, ASL, CRCP, ALDH4A1, GOT2, GOT1, GOT1L1, FH, ASRGL1, ASPG, GSR, CPS1, GLUL, LGSN, GLS, GLS2, GPT, ASNS, GPT2, NIT2, KYAT1, AADAT, KYAT3, LDHA, GAD1, GAD2, ABAT, TAT, ASPA, ACY3, DDO, PLPBP, ASPNAT, ALDH5A1, KIAA0319